Vitamin B12 metabolism in Escherichia coli O104 H4 str H112180283
Subsystem of AGORA2 Escherichia coli O104 H4 str H112180283, a genome-scale metabolic model of Escherichia coli O104 H4 str H112180283, version 2.01. It holds 20 reactions and 12 genes.

reaction | equation | compartment | EC | gene rule | PMID
ADCPS1: adenosylcobinamide-phosphate synthase | adenosyl-cobyric acid + 1-Aminopropan-2-ol + ATP → Adenosyl cobinamide + ADP + proton + hydrogenphosphate | cytosol | 6.3.1.10 | 1038927.7.2914.peg | -
ADOCBIK: Adenosyl cobinamide kinase | Adenosyl cobinamide + ATP → Adenosyl cobinamide phosphate + ADP + proton | cytosol | 2.7.1.156 | Escherichia_coli_O104_H4_str_H112180283__.RAST.CDS.2842 | -
ACBIPGT: Adenosyl cobinamide phosphate guanyltransferase | Adenosyl cobinamide phosphate + GTP + proton → Adenosine-GDP-cobinamide + Diphosphate | cytosol | 2.7.1.156 | 1038927.7.1801_35.peg | -
ADOCBLS: Adenosylcobalamin 5-phosphate synthase | Adenosine-GDP-cobinamide + N1-(alpha-D-ribosyl)-5,6-dimethylbenzimidazole → Adenosylcobalamin + GMP + proton | cytosol | 3.1.3.73 | 1038927.7.1800_37.peg | -
CBLAT: cob(I)alamin adenosyltransferase | ATP + Cob(I)alamin + proton ⇌ Adenosylcobalamin + triphosphate(5-) | cytosol | 2.5.1.17 | - | -
CBIAT: Cobinamide adenyltransferase | ATP + Cobinamide + proton ⇌ Adenosyl cobinamide + triphosphate(5-) | cytosol | 2.5.1.17 | Escherichia_coli_O104_H4_str_H112180283__.RAST.CDS.3855 or Escherichia_coli_O104_H4_str_H112180283__.RAST.CDS.3856 | -
ADOCBIK2: Adenosyl cobinamide kinase (GTP) | Adenosyl cobinamide + GTP → Adenosyl cobinamide phosphate + GDP + proton | cytosol | 2.7.1.156 | Escherichia_coli_O104_H4_str_H112180283__.RAST.CDS.2842 | -
ADCPS2: adenosylcobinamide-phosphate synthase | adenosyl-cobyric acid + D-1-Aminopropan-2-ol O-phosphate + ATP → Adenosyl cobinamide phosphate + ADP + proton + hydrogenphosphate | cytosol | 6.3.1.10 | 1038927.7.2914.peg | -
CPC4MT: precorrin-4 C11-methyltransferase | S-Adenosyl-L-methionine + cobalt-precorrin 4 → S-Adenosyl-L-homocysteine + cobalt-precorrin 5 + proton | cytosol | 2.1.1.133 | - | -
P1CM: S adenosyl L methionine precorrin 1 C methyltransferase | S-Adenosyl-L-methionine + Precorrin 1 ⇌ S-Adenosyl-L-homocysteine + dihydrosirohydrochlorin | cytosol | - | Escherichia_coli_O104_H4_str_H112180283__.RAST.CDS.1126 | -
UPP3MT3: S adenosyl L methionine uroporphyrinogen III C methyltransferase | S-Adenosyl-L-methionine + Uroporphyrinogen III ⇌ S-Adenosyl-L-homocysteine + proton + Precorrin 1 | cytosol | - | Escherichia_coli_O104_H4_str_H112180283__.RAST.CDS.1126 | -
SHCHD2: sirohydrochlorin dehydrogenase (NAD) | dihydrosirohydrochlorin + Nicotinamide adenine dinucleotide → proton + Nicotinamide adenine dinucleotide - reduced + sirohydrochlorin | cytosol | 1.3.1.76, 2.1.1.107 | 1038927.7.543_1.peg or 1038927.7.543_1.peg | -
SHCHF: sirohydrochlorin ferrochelatase | Fe2+ + sirohydrochlorin → 3 proton + Siroheme | cytosol | 2.1.1.107, 1.3.1.76, 4.99.1.4 | Escherichia_coli_O104_H4_str_H112180283__.RAST.CDS.1126 | -
CPC5MT: precorrin-5 C1-methyltransferase | S-Adenosyl-L-methionine + cobalt-precorrin 5 + Water → Acetaldehyde + S-Adenosyl-L-homocysteine + cobalt-precorrin 6 + proton | cytosol | 2.1.1.- | - | -
CPPPGO2: Oxygen Independent coproporphyrinogen-III oxidase | 2 S-Adenosyl-L-methionine + Coproporphyrinogen III → 2 Carbon dioxide + 2 5-Deoxyadenosine + 2 L-methionine + Protoporphyrinogen IX | cytosol | 1.3.99.22 | Escherichia_coli_O104_H4_str_H112180283__.RAST.CDS.477 | -
PPPGO3: protoporphyrinogen oxidase (anaerobic) | 3 Fumarate + Protoporphyrinogen IX → Protoporphyrin + 3 Succinate | cytosol | 1.3.3.4 | Escherichia_coli_O104_H4_str_H112180283__.RAST.CDS.535 | -
CYRDAR: cob(II)yrinic acid a,c-diamide reductase | 2 Cob(II)yrinate a,c diamide + Nicotinamide adenine dinucleotide - reduced → 2 Cob(I)yrinate a,c diamide + proton + Nicotinamide adenine dinucleotide | cytosol | 1.16.8.1 | - | -
CYRDAAT: cob(I)yrinic acid a,c-diamide adenosyltransferase | ATP + Cob(I)yrinate a,c diamide + proton → Adenosyl cobyrinate diamide + triphosphate(5-) | cytosol | 2.5.1.17 | 1038927.7.3327_29.peg | -
LTHRK: L threonine kinase | ATP + L-threonine → ADP + proton + L-Threonine O-3-phosphate | cytosol | 2.7.1.177 | - | -
RZ5PP: alpha-ribazole 5-phosphate phosphatase | N1-(5-Phospho-alpha-D-ribosyl)-5,6-dimethylbenzimidazole + Water → hydrogenphosphate + N1-(alpha-D-ribosyl)-5,6-dimethylbenzimidazole | cytosol | 3.1.3.- | Escherichia_coli_O104_H4_str_H112180283__.RAST.CDS.4939 | -

Genes: 1038927.7.1801_35.peg, 1038927.7.2914.peg, Escherichia_coli_O104_H4_str_H112180283__.RAST.CDS.2842, 1038927.7.1800_37.peg, Escherichia_coli_O104_H4_str_H112180283__.RAST.CDS.3855, Escherichia_coli_O104_H4_str_H112180283__.RAST.CDS.3856, Escherichia_coli_O104_H4_str_H112180283__.RAST.CDS.477, 1038927.7.3327_29.peg, Escherichia_coli_O104_H4_str_H112180283__.RAST.CDS.1126, Escherichia_coli_O104_H4_str_H112180283__.RAST.CDS.535, Escherichia_coli_O104_H4_str_H112180283__.RAST.CDS.4939, 1038927.7.543_1.peg